Path2Models BMID000000140461: Valine, leucine and isoleucine biosynthesis
Organism: Kangiella koreensis (strain DSM 16069 / KCTC 12182 / SW-125)
15 reactions and 8 genes.
The model assigns no subsystems; reactions are grouped by the KEGG pathway of their KEGG reaction, so a group may be only a fragment of its pathway. Arrows are two-way because the pipeline did not curate directions.

reaction | equation | compartment | EC | gene rule | PMID
R03898 | H2O + citraconate(2-) <-> D-erythro-3-methylmalate(2-) | intracellular | 4.2.1.35 | Kkor_0975 or Kkor_0976 | -
(2R,3S)-3-methylmalate:NAD+ oxidoreductase | NADH(2-) + CO(2) + 2-oxobutanoate <-> D-erythro-3-methylmalate(2-) + NAD(+) | intracellular | 1.1.1.85, 1.1.1.n5 | Kkor_0977 | -
L-leucine:NAD+ oxidoreductase (deaminating) | H(+) + NADH(2-) + NH4(+) + 4-methyl-2-oxopentanoate <-> L-leucine zwitterion + H2O + NAD(+) | intracellular | 1.4.1.9 | Kkor_1133 | -
L-Leucine:2-oxoglutarate aminotransferase | 4-methyl-2-oxopentanoate + L-glutamate <-> L-leucine zwitterion + 2-oxoglutarate | intracellular | 2.6.1.42, 2.6.1.6, 2.6.1.67 | Kkor_1133 | -
L-Valine:2-oxoglutarate aminotransferase | 3-methyl-2-oxobutanoate + L-glutamate <-> L-valine zwitterion + 2-oxoglutarate | intracellular | 2.6.1.42, 2.6.1.6 | Kkor_1133 | -
L-Isoleucine:2-oxoglutarate aminotransferase | 2-oxoglutarate + L-isoleucine zwitterion <-> (S)-3-methyl-2-oxovalerate + L-glutamate | intracellular | 2.6.1.42, 2.6.1.67 | Kkor_1133 | -
L-Isoleucine:NAD+ oxidoreductase(deaminating) | H2O + L-isoleucine zwitterion + NAD(+) <-> H(+) + NADH(2-) + NH4(+) + (S)-3-methyl-2-oxovalerate | intracellular | 1.4.1.9 | Kkor_1133 | -
3-Isopropylmalate:NAD+ oxidoreductase | H(+) + NADH(2-) + (2S)-2-isopropyl-3-oxosuccinate(2-) <-> NAD(+) + (2R,3S)-3-isopropylmalate(2-) | intracellular | 1.1.1.85 | Kkor_0977 or MetaCyc_GHCO_998_MONOMER | -
3-Isopropylmalate hydro-lyase | (2R,3S)-3-isopropylmalate(2-) <-> 2-isopropylmaleate(2-) + H2O | intracellular | 4.2.1.33 | Kkor_0975 or Kkor_0976 or MetaCyc_GHCO_996_MONOMER or MetaCyc_GHCO_997_MONOMER | -
2-Isopropylmalate hydro-lyase | (2S)-2-isopropylmalate(2-) <-> 2-isopropylmaleate(2-) + H2O | intracellular | 4.2.1.33 | Kkor_0975 or Kkor_0976 or MetaCyc_GHCO_996_MONOMER or MetaCyc_GHCO_997_MONOMER | -
L-Valine:NAD+ oxidoreductase(deaminating) | H(+) + NADH(2-) + NH4(+) + 3-methyl-2-oxobutanoate <-> L-valine zwitterion + H2O + NAD(+) | intracellular | 1.4.1.23, 1.4.1.9 | Kkor_1133 | -
L-Valine:pyruvate aminotransferase | 3-methyl-2-oxobutanoate + L-alanine zwitterion <-> L-valine zwitterion + pyruvate | intracellular | 2.6.1.66 | Kkor_1133 | -
acetyl-CoA:3-methyl-2-oxobutanoate C-acetyltransferase (thioester-hydrolysing, carboxymethyl-forming) | H2O + acetyl-CoA(4-) + 3-methyl-2-oxobutanoate <-> H(+) + CoA + (2S)-2-isopropylmalate(2-) | intracellular | 2.3.3.13, 4.1.3.12 | Kkor_0800 | -
(R)-2-Methylmalate hydro-lyase | H2O + citraconate(2-) <-> D-citramalate(2-) | intracellular | 4.2.1.35 | Kkor_0975 or Kkor_0976 | -
R01652 | H(+) + (2S)-2-isopropyl-3-oxosuccinate(2-) <-> CO(2) + 4-methyl-2-oxopentanoate | intracellular | 1.1.1.85 | Kkor_0977 | -